Rectum.out.p_ctg.gfa.seq.fa.len.circular.fa.090 (ParkinsonLab/ChickenGIT_modeling): purine deoxyribonucleosides degradation I
Organism: an organism or community that the file does not name
11 reactions and 2 genes.

1. Adenosine:phosphate alpha-D-ribosyltransferase, EC 2.4.2.1
   Phosphate + Adenosine <=> Ribose 1-phosphate + Adenine  (cytosol)
   Genes: Rectum_out_p_ctg_gfa_seq_fa_len_circular_583661_582960
   KEGG R01561; MetaNetX MNXR103343

2. Deoxyadenosine:orthophosphate ribosyltransferase, EC 2.4.2.1
   Phosphate + Deoxyadenosine <=> Adenine + deoxyribose-1-phosphate  (cytosol)
   Genes: Rectum_out_p_ctg_gfa_seq_fa_len_circular_583661_582960
   KEGG R02557; MetaNetX MNXR103344

3. Deoxyguanosine:orthophosphate ribosyltransferase, EC 2.4.2.2, 2.4.2.4
   Phosphate + Deoxyguanosine <=> deoxyribose-1-phosphate + Guanine  (cytosol)
   Genes: Rectum_out_p_ctg_gfa_seq_fa_len_circular_29456_28242 or Rectum_out_p_ctg_gfa_seq_fa_len_circular_583661_582960
   KEGG R01969; MetaNetX MNXR103346

4. guanosine:phosphate alpha-D-ribosyltransferase, EC 2.4.2.1
   Phosphate + Guanosine <=> Ribose 1-phosphate + Guanine  (cytosol)
   Genes: Rectum_out_p_ctg_gfa_seq_fa_len_circular_583661_582960
   KEGG R02147; MetaNetX MNXR103345

5. inosine:phosphate alpha-D-ribosyltransferase, EC 2.4.2.1
   Phosphate + Inosine <=> Ribose 1-phosphate + HYXN  (cytosol)
   Genes: Rectum_out_p_ctg_gfa_seq_fa_len_circular_583661_582960
   KEGG R01863; MetaNetX MNXR103347

6. Deoxyinosine:orthophosphate ribosyltransferase, EC 2.4.2.2, 2.4.2.4
   Phosphate + Deoxyinosine <=> deoxyribose-1-phosphate + HYXN  (cytosol)
   Genes: Rectum_out_p_ctg_gfa_seq_fa_len_circular_29456_28242 or Rectum_out_p_ctg_gfa_seq_fa_len_circular_583661_582960
   KEGG R02748; MetaNetX MNXR103348

7. deoxyuridine:orthophosphate 2-deoxy-D-ribosyltransferase, EC 2.4.2.2, 2.4.2.4
   Phosphate + Deoxyuridine <=> Uracil + deoxyribose-1-phosphate  (cytosol)
   Genes: Rectum_out_p_ctg_gfa_seq_fa_len_circular_29456_28242 or Rectum_out_p_ctg_gfa_seq_fa_len_circular_583661_582960
   KEGG R02484; MetaNetX MNXR97818

8. purine-nucleoside:phosphate ribosyltransferase, EC 2.4.2.1
   Phosphate + Nebularine <=> Ribose 1-phosphate + Purine  (cytosol)
   Genes: Rectum_out_p_ctg_gfa_seq_fa_len_circular_583661_582960
   KEGG R08368; MetaNetX MNXR103350

9. N-Ribosylnicotinamide:orthophosphate ribosyltransferase, EC 2.4.2.1
   Phosphate + N-Ribosylnicotinamide => H+ + Ribose 1-phosphate + Nicotinamide  (cytosol)
   Genes: Rectum_out_p_ctg_gfa_seq_fa_len_circular_583661_582960
   KEGG R02294; MetaNetX MNXR103048

10. Nicotinate D-ribonucleoside:orthophosphate ribosyltransferase, EC 2.4.2.1
   Phosphate + Nicotinate D-ribonucleoside => H+ + Ribose 1-phosphate + Niacin  (cytosol)
   Genes: Rectum_out_p_ctg_gfa_seq_fa_len_circular_583661_582960
   KEGG R02295; MetaNetX MNXR102011

11. Xanthosine:orthophosphate ribosyltransferase, EC 2.4.2.1
   Phosphate + Xanthosine => Ribose 1-phosphate + XAN  (cytosol)
   Genes: Rectum_out_p_ctg_gfa_seq_fa_len_circular_583661_582960
   KEGG R02297; MetaNetX MNXR103349